1321939.6 (emmamglass/PATHGENN): Alanine, aspartate and glutamate metabolism
Organism: Helicobacter pylori UM037
14 reactions and 14 genes.
The model file names no subsystems; reactions are grouped by the subsystem or pathway that their identifiers have in BiGG, VMH, KEGG or MetaCyc, so a group may be only a fragment of its pathway.
Gene identifiers with a prefix, such as hpyi:K750_09195, appear to be sequence matches in KEGG and can belong to other species.

1. (S)-1-Pyrroline-5-Carboxylate:Nadp+ Oxidoreductase (rxn33563_c), EC 1.5.1.12
   1-Pyrroline-5-carboxylate + 2 H2O + NADP <=> L-Glutamate + NADPH + H+  (cytosol)
   Genes: hpyi:K750_09195

2. 1-Pyrroline-5-Carboxylate Dehydrogenase (rxn32901_c), EC 1.5.1.12
   2 H2O + NAD + 1-Pyrroline-5-carboxylate <=> NADH + L-Glutamate + H+  (cytosol)
   Genes: hpyi:K750_09195

3. GOGAT (rxn27889_c), EC 1.4.1.13
   NADP + 2 L-Glutamate <=> NADPH + 2-Oxoglutarate + L-Glutamine + H+  (cytosol)
   Genes: fpe:Ferpe_2010

4. 2-Oxoglutaramate amidohydrolase (rxn31885_c), EC 3.5.1.-, 3.5.1.111, 3.5.1.3
   2-Oxoglutaramate + H2O <=> NH3 + 2-Oxoglutarate  (cytosol)
   Genes: hpyi:K750_03125

5. Glutamate Dehydrogenase 2 (rxn27887_c), EC 1.4.1.3, 1.4.1.4
   H2O + NADP + L-Glutamate <=> NADPH + NH3 + 2-Oxoglutarate + H+  (cytosol)
   Genes: fpe:Ferpe_2010 or hpyi:K750_06945

6. 2-oxoglutarate-glutamate aminotransferase (rxn30355_c), EC 2.6.1.1
   2-Oxoglutarate + L-Aspartate <=> L-Glutamate + Oxaloacetate  (cytosol)
   Genes: hpyi:K750_05660

7. Glutamate-Ammonia Ligase (rxn19836_c), EC 6.3.1.2
   ATP + NH3 + L-Glutamate => ADP + Phosphate + L-Glutamine + H+  (cytosol)
   Genes: hpyi:K750_04225

8. GLUN (rxn30680_c), EC 3.5.1.2, 3.5.1.38, 6.3.5.4
   H2O + L-Glutamine => NH3 + L-Glutamate  (cytosol)
   Genes: haxi:HAALTHF_04080n or hpyi:K750_04350 or hpyi:K750_02270

9. Glucosamine--Fructose-6-Phosphate Aminotransferase (Isomerizing) (rxn32371_c), EC 2.6.1.16
   L-Glutamine + D-fructose-6-phosphate <=> L-Glutamate + D-Glucosamine phosphate  (cytosol)
   Genes: hpyi:K750_01160

10. 2-Oxosuccinamate amidohydrolase (rxn24177_c), EC 3.5.1.-, 3.5.1.3
   2-Oxosuccinamate + H2O <=> Oxaloacetate + NH3  (cytosol)
   Genes: hpyi:K750_03125

11. Alanine--Glyoxylate Aminotransferase (rxn32557_c), EC 2.6.1.44
   L-Alanine + Glyoxalate <=> Pyruvate + Glycine  (cytosol)
   Genes: psyc:DABAL43B_1131

12. L-Alanine:NAD+ oxidoreductase (deaminating) (rxn00278_c), EC 1.4.1.1
   H2O + NAD + L-Alanine <=> NADH + NH3 + Pyruvate + H+  (cytosol)
   Genes: hpyi:K750_00525

13. ASNN (rxn30618_c), EC 3.5.1.1, 3.5.1.38
   L-Asparagine + H2O => NH3 + L-Aspartate  (cytosol)
   Genes: hpyi:K750_06060

14. L-Aspartate ammonia-lyase (rxn00347_c), EC 3.5.1.38, 4.3.1.1
   L-Aspartate <=> NH3 + Fumarate  (cytosol)
   Genes: hpl:HPB8_851

Genes: hpyi:K750_09195, hpyi:K750_03125, fpe:Ferpe_2010, hpyi:K750_06945, psyc:DABAL43B_1131, hpl:HPB8_851, haxi:HAALTHF_04080n, hpyi:K750_04350, hpyi:K750_02270, hpyi:K750_04225, hpyi:K750_06060, hpyi:K750_01160, hpyi:K750_00525, hpyi:K750_05660